# Amino sugar and nucleotide sugar metabolism - Bacillus pumilus MTCC B6033
KEGG pathway bpum00520
Organism: Bacillus pumilus MTCC B6033 (Prokaryotes > Bacteria > Bacilli > Bacillus)
Genes are placed on KEGG's reference pathway by orthology. The organism may not use every step.
Only part of this genome's gene assignments is listed here.
Class: Metabolism > Glycan biosynthesis and metabolism

UDP-MurNAc biosynthesis, Fru-6P => UDP-MurNAc (module M00995, complete in this genome)
Step 1: D-Fructose 6-phosphate => D-Glucosamine 6-phosphate. L-Glutamine + D-Fructose 6-phosphate <=> L-Glutamate + D-Glucosamine 6-phosphate (R00768, EC 2.6.1.16). Catalysed by glutamine---fructose-6-phosphate transaminase (isomerizing): BW16_01075.
Step 2: D-Glucosamine 6-phosphate <=> alpha-D-Glucosamine 1-phosphate. alpha-D-Glucosamine 1-phosphate <=> D-Glucosamine 6-phosphate (R02060, EC 5.4.2.10). Catalysed by phosphoglucosamine mutase: BW16_01070.
Step 3: alpha-D-Glucosamine 1-phosphate => N-Acetyl-alpha-D-glucosamine 1-phosphate. Acetyl-CoA + alpha-D-Glucosamine 1-phosphate <=> CoA + N-Acetyl-alpha-D-glucosamine 1-phosphate (R05332, EC 2.3.1.157). Catalysed by bifunctional UDP-N-acetylglucosamine pyrophosphorylase / glucosamine-1-phosphate N-acetyltransferase: glmU (BW16_00320).
Step 4: N-Acetyl-alpha-D-glucosamine 1-phosphate => UDP-N-acetyl-alpha-D-glucosamine. UTP + N-Acetyl-alpha-D-glucosamine 1-phosphate <=> Diphosphate + UDP-N-acetyl-alpha-D-glucosamine (R00416, EC 2.7.7.23). Catalysed by bifunctional UDP-N-acetylglucosamine pyrophosphorylase / glucosamine-1-phosphate N-acetyltransferase: glmU.
Step 5: UDP-N-acetyl-alpha-D-glucosamine => UDP-N-acetyl-3-(1-carboxyvinyl)-D-glucosamine. Phosphoenolpyruvate + UDP-N-acetyl-alpha-D-glucosamine <=> UDP-N-acetyl-3-(1-carboxyvinyl)-D-glucosamine + Orthophosphate (R00660, EC 2.5.1.7). Catalysed by UDP-N-acetylglucosamine 1-carboxyvinyltransferase: BW16_17655, BW16_17820.
Step 6: UDP-N-acetyl-3-(1-carboxyvinyl)-D-glucosamine => UDP-N-acetylmuramate. UDP-N-acetylmuramate + NAD+ <=> UDP-N-acetyl-3-(1-carboxyvinyl)-D-glucosamine + NADH + H+ (R03191, EC 1.3.1.98). Catalysed by UDP-N-acetylmuramate dehydrogenase: BW16_07940. Alternatively: UDP-N-acetylmuramate + NADP+ <=> UDP-N-acetyl-3-(1-carboxyvinyl)-D-glucosamine + NADPH + H+ (R03192, EC 1.3.1.98). Catalysed by UDP-N-acetylmuramate dehydrogenase: BW16_07940.

UDP-Glc biosynthesis, Glc => UDP-Glc (module M00549, complete in this genome)
Step 1: alpha-D-Glucose => alpha-D-Glucose 6-phosphate. ATP + alpha-D-Glucose <=> ADP + alpha-D-Glucose 6-phosphate (R01786, EC 2.7.1.2). Catalysed by glucokinase: BW16_12000.
Step 2: alpha-D-Glucose 6-phosphate <=> D-Glucose 1-phosphate. D-Glucose 1-phosphate <=> alpha-D-Glucose 6-phosphate (R00959, EC 5.4.2.2). Catalysed by phosphoglucomutase: BW16_04820.
Step 3: D-Glucose 1-phosphate <=> UDP-glucose. UTP + D-Glucose 1-phosphate <=> Diphosphate + UDP-glucose (R00289, EC 2.7.7.9). Catalysed by UTP--glucose-1-phosphate uridylyltransferase: BW16_09880, BW16_17195.

UDP-Gal biosynthesis, Gal => UDP-Gal (module M00554, complete in this genome)
Step 1: alpha-D-Galactose => alpha-D-Galactose 1-phosphate. ATP + alpha-D-Galactose <=> ADP + alpha-D-Galactose 1-phosphate (R01092, EC 2.7.1.6). Catalysed by galactokinase: BW16_18395.
Step 2: alpha-D-Galactose 1-phosphate <=> UDP-alpha-D-galactose. UDP-glucose + alpha-D-Galactose 1-phosphate <=> D-Glucose 1-phosphate + UDP-alpha-D-galactose (R00955, EC 2.7.7.12). Catalysed by UDPglucose--hexose-1-phosphate uridylyltransferase: BW16_18385.

Further reactions
UDP-glucose => UDP-glucuronate. UDP-glucose + H2O + 2 NAD+ <=> UDP-glucuronate + 2 NADH + 2 H+ (R00286, EC 1.1.1.22). Catalysed by UDPglucose 6-dehydrogenase: BW16_17140, BW16_17465.
D-Fructose 6-phosphate <=> D-Mannose 6-phosphate. D-Mannose 6-phosphate <=> D-Fructose 6-phosphate (R00772, EC 5.3.1.8). Catalysed by mannose-6-phosphate isomerase: BW16_17260.
UDP-glucose <=> UDP-alpha-D-galactose (R00291, EC 5.1.3.2). Catalysed by UDP-glucose 4-epimerase: BW16_17135, BW16_18390.
D-Glucosamine 6-phosphate => D-Fructose 6-phosphate. D-Glucosamine 6-phosphate + H2O <=> D-Fructose 6-phosphate + Ammonia (R00765, EC 3.5.99.6). Catalysed by glucosamine-6-phosphate deaminase: BW16_16815.
UDP-N-acetyl-alpha-D-glucosamine <=> UDP-N-acetyl-D-mannosamine (R00420, EC 5.1.3.14). Catalysed by UDP-N-acetylglucosamine 2-epimerase (non-hydrolysing): BW16_17190.
N-Acetyl-D-glucosamine 6-phosphate => D-Glucosamine 6-phosphate. N-Acetyl-D-glucosamine 6-phosphate + H2O <=> D-Glucosamine 6-phosphate + Acetate (R02059, EC 3.5.1.25). Catalysed by N-acetylglucosamine-6-phosphate deacetylase: BW16_16810.
N-Acetyl-D-glucosamine => N-Acetyl-D-glucosamine 6-phosphate. Protein N(pi)-phospho-L-histidine + N-Acetyl-D-glucosamine <=> Protein histidine + N-Acetyl-D-glucosamine 6-phosphate (R05199, EC 2.7.1.193). Catalysed by sugar PTS system EIIA component: BW16_10690; N-acetylglucosamine PTS system EIICBA or EIICB component: BW16_03835.
Chitobiose => N-Acetyl-D-glucosamine. Chitobiose + H2O <=> 2 N-Acetyl-D-glucosamine (R00022, EC 3.2.1.52). Catalysed by beta-N-acetylhexosaminidase: BW16_00995.
N-Acetylmuramic acid 6-phosphate <=> N-Acetyl-D-glucosamine 6-phosphate. (R)-Lactate + N-Acetyl-D-glucosamine 6-phosphate <=> N-Acetylmuramic acid 6-phosphate + H2O (R08555, EC 4.2.1.126). Catalysed by N-acetylmuramic acid 6-phosphate etherase: murQ (BW16_01015).
N-Acetylmuramate => N-Acetylmuramic acid 6-phosphate. N-Acetylmuramate + Protein N(pi)-phospho-L-histidine <=> N-Acetylmuramic acid 6-phosphate + Protein histidine (R08559, EC 2.7.1.192). Catalysed by sugar PTS system EIIA component: BW16_10690.
D-Glucose 1-phosphate <=> CDP-glucose. CTP + D-Glucose 1-phosphate <=> Diphosphate + CDP-glucose (R00956, EC 2.7.7.33). Catalysed by glucose-1-phosphate cytidylyltransferase: BW16_03590.
D-Glucose 1-phosphate => dTDP-glucose. dTTP + D-Glucose 1-phosphate <=> Diphosphate + dTDP-glucose (R02328, EC 2.7.7.24). Catalysed by glucose-1-phosphate thymidylyltransferase: BW16_18205.
1,4-beta-D-Xylan => D-Xylose. D-Xylose + 1,4-beta-D-Xylan <=> 1,4-beta-D-Xylan + H2O (R01433, EC 3.2.1.37). Catalysed by xylan 1,4-beta-xylosidase: BW16_10040.
Arabinan => L-Arabinose. Arabinan + H2O <=> Arabinan + L-Arabinose (R01762, EC 3.2.1.55). Catalysed by alpha-L-arabinofuranosidase: BW16_13565; arabinoxylan arabinofuranohydrolase: BW16_09595.
D-Fructose => D-Fructose 6-phosphate. ATP + D-Fructose <=> ADP + D-Fructose 6-phosphate (R00760, EC 2.7.1.4). Catalysed by fructokinase: BW16_01425, BW16_16180.
D-Glucose => alpha-D-Glucose 6-phosphate. Protein N(pi)-phospho-L-histidine + D-Glucose <=> Protein histidine + alpha-D-Glucose 6-phosphate (R02738, EC 2.7.1.199). Catalysed by sugar PTS system EIIA component: BW16_10690; glucose PTS system EIICBA or EIICB component: BW16_07205.

Modules complete in this genome
UDP-Glc biosynthesis, Glc => UDP-Glc (M00549)
UDP-Gal biosynthesis, Gal => UDP-Gal (M00554)
UDP-GlcNAc biosynthesis, prokaryotes, Fru-6P => UDP-GlcNAc (M00909)
UDP-MurNAc biosynthesis, Fru-6P => UDP-MurNAc (M00995)
